# Cardiolipin Biosynthesis CL(18:1(9Z)/18:2(9Z,12Z)/18:2(9Z,11Z)/16:1(9Z)) (SMP0214835, PW216528)

Organism: Homo sapiens
Category: Metabolite Pathway / Metabolic

## Reactions among these elements
1. Dihydroxyacetone phosphate + NADH => Glycerol 3-phosphate + NAD; enzyme: Glycerol-3-phosphate dehydrogenase [NAD(+)], cytoplasmic (GPD1)
2. Oleoyl-CoA + Glycerol 3-phosphate => Coenzyme A + LysoPA(18:1(9Z)/0:0); enzyme: Glycerol-3-phosphate acyltransferase (GPAM), glycerol-3-phosphate acyltransferase
3. LysoPA(18:1(9Z)/0:0) + Linoleoyl-CoA => PA(18:1(9Z)/18:2(9Z,12Z)) + Coenzyme A; enzyme: 1-Acyl-sn-glycerol-3-phosphate acyltransferase epsilon (AGPAT5)
4. Cytidine triphosphate + PA(18:1(9Z)/18:2(9Z,12Z)) => Pyrophosphate + CDP-DG(18:1(9Z)/18:2(9Z,12Z)); enzyme: Phosphatidate cytidylyltransferase 2 (CDS2)
5. CDP-DG(18:1(9Z)/18:2(9Z,12Z)) + Glycerol 3-phosphate => PGP(18:1(9Z)/18:2(9Z,12Z)) + Cytidine monophosphate; enzyme: CDP-diacylglycerol--glycerol-3-phosphate 3-phosphatidyltransferase, mitochondrial (PGS1)

## Proteins
Glycerol-3-phosphate dehydrogenase [NAD(+)], cytoplasmic (GPD1, P21695); 1-Acyl-sn-glycerol-3-phosphate acyltransferase epsilon (AGPAT5, Q9NUQ2); Phosphatidate cytidylyltransferase 2 (CDS2, O95674); CDP-diacylglycerol--glycerol-3-phosphate 3-phosphatidyltransferase, mitochondrial (PGS1, Q32NB8); Phosphatidylglycerophosphatase and protein-tyrosine phosphatase 1 (PTPMT1, Q8WUK0); Cardiolipin synthase (CRLS1, Q9UJA2); Glycerol-3-phosphate acyltransferase

## Genes in the diagram
GPAM

## Metabolites
CDP-DG(18:1(9Z)/18:2(9Z,12Z)); Coenzyme A; Cytidine monophosphate; Cytidine triphosphate; Dihydroxyacetone phosphate; Glycerol 3-phosphate; Hydrogen Ion; Linoleoyl-CoA; LysoPA(18:1(9Z)/0:0); NAD; NADH; Oleoyl-CoA; PA(18:1(9Z)/18:2(9Z,12Z)); PG(16:0/16:0); PGP(18:1(9Z)/18:2(9Z,12Z)); Phosphate; Pyrophosphate; Water

## Description
Cardiolipin (CL) is an important component of the inner mitochondrial membrane where it constitutes about 20% of the total lipid composition. It is essential for the optimal function of numerous enzymes that are involved in mitochondrial energy metabolism (Wikipedia). Cardiolipin biosynthesis occurs mainly in the mitochondria, but there also exists an alternative synthesis route for CDP-diacylglycerol that takes place in the endoplasmic reticulum. This second route may supplement this pathway. All membrane-localized enzymes are coloured dark green in the image. First, dihydroxyacetone phosphate (or glycerone phosphate) from glycolysis is used by the cytosolic enzyme glycerol-3-phosphate dehydrogenase [NAD(+)] to synthesize sn-glycerol 3-phosphate. Second, the mitochondrial outer membrane enzyme glycerol-3-phosphate acyltransferase esterifies an acyl-group to the sn-1 position of sn-glycerol 3-phosphate to form 1-acyl-sn-glycerol 3-phosphate (lysophosphatidic acid or LPA). Third, the enzyme 1-acyl-sn-glycerol-3-phosphate acyltransferase converts LPA into phosphatidic acid (PA or 1,2-diacyl-sn-glycerol 3-phosphate) by esterifying an acyl-group to the sn-2 position of the glycerol backbone. PA is then transferred to the inner mitochondrial membrane to continue cardiolipin synthesis. Fourth, magnesium-dependent phosphatidate cytidylyltransferase catalyzes the conversion of PA into CDP-diacylglycerol. Fifth, CDP-diacylglycerol--glycerol-3-phosphate 3-phosphatidyltransferase synthesizes phosphatidylglycerophosphate (PGP). Sixth, phosphatidylglycerophosphatase and protein-tyrosine phosphatase dephosphorylates PGP to form phosphatidylglycerol (PG). Last, cardiolipin synthase catalyzes the synthesis of cardiolipin by transferring a phosphatidyl group from a second CDP-diacylglycerol to PG. It requires a divalent metal cation cofactor.

## References
PMID 16678169, PMID 21173190, PMID 22409430, PMID 16460752, PMID 24549054, PMID 7772607, PMID 14702039, PMID 17974005